Transport in Zea mays (part 2 of 2)
Subsystem of corn_fba (LucianaMartins26/DielModels), a genome-scale metabolic model of Zea mays. It holds 336 reactions and 393 genes.
The model file names no subsystems; reactions are grouped by the subsystem or pathway that their identifiers have in BiGG, VMH, KEGG or MetaCyc, so a group may be only a fragment of its pathway.

158. tx_SULFATE
   SULFATE [xylem] Day [xylem Day] ⇌ SULFATE Day [cytoplasm Day]

159. SULFATE  Day storage pool exchange
   SULFATE Day [cytoplasm Day] ⇌ SULFATE [storage Pool]

160. SULFATE  Night storage pool exchange
   SULFATE [storage Pool] ⇌ SULFATE Night [cytoplasm Night]

161. tx_SULFATE
   SULFATE [xylem] Night [xylem Night] ⇌ SULFATE Night [cytoplasm Night]

162. mitochondrion malate exchange
   (S)-malate (MAL) Day [cytoplasm Day] ⇌ (S)-malate (MAL) [mitochondrion] Day [mitochondrion Day]

163. tx_SUCROSE
   SUCROSE [phloem] Day [phloem Day] ⇌ SUCROSE Day [cytoplasm Day]

164. sink_SUCROSE
   SUCROSE Day [cytoplasm Day] → SUCROSE [biomass] Day [biomass Day] Closed in the default model.

165. SUCROSE  Day storage pool exchange
   SUCROSE Day [cytoplasm Day] ⇌ SUCROSE [storage Pool]

166. SUCROSE  Night storage pool exchange
   SUCROSE [storage Pool] ⇌ SUCROSE Night [cytoplasm Night]

167. sink_SUCROSE
   SUCROSE Night [cytoplasm Night] → SUCROSE [biomass] Night [biomass Night] Closed in the default model.

168. tx_SUCROSE
   SUCROSE [phloem] Night [phloem Night] ⇌ SUCROSE Night [cytoplasm Night]

169. sink_PHYTOSPINGOSINE
   4-hydroxysphinganine (PHYTOSPINGOSINE) Day [cytoplasm Day] → 4-hydroxysphinganine (PHYTOSPINGOSINE) [biomass] Day [biomass Day] Closed in the default model.

170. tx_LEU
   L-leucine (LEU) [phloem] Day [phloem Day] ⇌ L-leucine (LEU) Day [cytoplasm Day]

171. EC 6.1.1.4 (sink_LEU)
   L-leucine (LEU) Day [cytoplasm Day] → L-leucine (LEU) [biomass] Day [biomass Day]
   Genes: LOC103634773 or LOC103645798 or LOC103647355 or LOC103634773 Closed in the default model.

172. L-leucine (LEU)  Day storage pool exchange
   L-leucine (LEU) Day [cytoplasm Day] ⇌ L-leucine (LEU) [storage Pool]

173. L-leucine (LEU)  Night storage pool exchange
   L-leucine (LEU) [storage Pool] ⇌ L-leucine (LEU) Night [cytoplasm Night]

174. EC 6.1.1.4 (sink_LEU)
   L-leucine (LEU) Night [cytoplasm Night] → L-leucine (LEU) [biomass] Night [biomass Night] Closed in the default model.

175. tx_LEU
   L-leucine (LEU) [phloem] Night [phloem Night] ⇌ L-leucine (LEU) Night [cytoplasm Night]

176. tx_SER
   L-serine (SER) [phloem] Day [phloem Day] ⇌ L-serine (SER) Day [cytoplasm Day]

177. EC 6.1.1.11 (sink_SER)
   L-serine (SER) Day [cytoplasm Day] → L-serine (SER) [biomass] Day [biomass Day]
   Genes: LOC100272738 or LOC542538 Closed in the default model.

178. peroxisome serine exchange
   L-serine (SER) Day [cytoplasm Day] ⇌ L-serine (SER) [peroxisome] Day [peroxisome Day]

179. mitochondrion serine exchange
   L-serine (SER) Day [cytoplasm Day] ⇌ L-serine (SER) [mitochondrion] Day [mitochondrion Day]

180. L-serine (SER)  Day storage pool exchange
   L-serine (SER) Day [cytoplasm Day] ⇌ L-serine (SER) [storage Pool]

181. L-serine (SER)  Night storage pool exchange
   L-serine (SER) [storage Pool] ⇌ L-serine (SER) Night [cytoplasm Night]

182. EC 6.1.1.11 (sink_SER)
   L-serine (SER) Night [cytoplasm Night] → L-serine (SER) [biomass] Night [biomass Night] Closed in the default model.

183. tx_SER
   L-serine (SER) [phloem] Night [phloem Night] ⇌ L-serine (SER) Night [cytoplasm Night]

184. peroxisome serine exchange
   L-serine (SER) Night [cytoplasm Night] ⇌ L-serine (SER) [peroxisome] Night [peroxisome Night]

185. mitochondrion serine exchange
   L-serine (SER) Night [cytoplasm Night] ⇌ L-serine (SER) [mitochondrion] Night [mitochondrion Night]

186. sink LINOLEIC ACID
   linoleate (LINOLEIC_ACID) Day [cytoplasm Day] → linoleate (LINOLEIC_ACID) [biomass] Day [biomass Day] Closed in the default model.

187. FattyAcidSink
   0.04 stearate (STEARIC_ACID) Day [cytoplasm Day] + 0.162 oleate (OLEATE-CPD) Day [cytoplasm Day] + 2.372 alpha-linolenate (LINOLENIC_ACID) Day [cytoplasm Day] + 0.382 PALMITATE Day [cytoplasm Day] + 0.206 palmitoleate (CPD-9245) Day [cytoplasm Day] + 0.485 linoleate (LINOLEIC_ACID) Day [cytoplasm Day] → fatty_acids [fixed_biomass] Day [fixed_biomass Day] Closed in the default model.

188. sink_CPD-13612
   dihydrosphingosine (CPD-13612) Day [cytoplasm Day] → dihydrosphingosine (CPD-13612) [biomass] Day [biomass Day] Closed in the default model.

189. sink_|L-1-phosphatidyl-inositols|
   |L-1-phosphatidyl-inositols| Day [cytoplasm Day] → |L-1-phosphatidyl-inositols| [biomass] Day [biomass Day] Closed in the default model.

190. tx_GLUTATHIONE
   GLUTATHIONE [phloem] Day [phloem Day] ⇌ GLUTATHIONE Day [cytoplasm Day]

191. sink_COUMARYL-ALCOHOL
   4-coumaryl alcohol (COUMARYL-ALCOHOL) Day [cytoplasm Day] → 4-coumaryl alcohol (COUMARYL-ALCOHOL) [biomass] Day [biomass Day] Closed in the default model.

192. sink RNA base equivalent
   RNA_base_equivalent Day [cytoplasm Day] → RNA_base_equivalent [biomass] Day [biomass Day] Closed in the default model.

193. tx_WATER
   H2O (WATER) [xylem] Day [xylem Day] ⇌ H2O (WATER) Day [cytoplasm Day]

194. tx_HIS
   L-histidine (HIS) [phloem] Day [phloem Day] ⇌ L-histidine (HIS) Day [cytoplasm Day]

195. EC 6.1.1.21 (sink_HIS)
   L-histidine (HIS) Day [cytoplasm Day] → L-histidine (HIS) [biomass] Day [biomass Day]
   Genes: LOC100279212 or LOC100284312 Closed in the default model.

196. L-histidine (HIS)  Day storage pool exchange
   L-histidine (HIS) Day [cytoplasm Day] ⇌ L-histidine (HIS) [storage Pool]

197. L-histidine (HIS)  Night storage pool exchange
   L-histidine (HIS) [storage Pool] ⇌ L-histidine (HIS) Night [cytoplasm Night]

198. EC 6.1.1.21 (sink_HIS)
   L-histidine (HIS) Night [cytoplasm Night] → L-histidine (HIS) [biomass] Night [biomass Night] Closed in the default model.

199. tx_HIS
   L-histidine (HIS) [phloem] Night [phloem Night] ⇌ L-histidine (HIS) Night [cytoplasm Night]

200. peroxisome OAA MAL exchange
   oxaloacetate (OXALACETIC_ACID) [peroxisome] Day [peroxisome Day] + (S)-malate (MAL) Day [cytoplasm Day] ⇌ oxaloacetate (OXALACETIC_ACID) Day [cytoplasm Day] + (S)-malate (MAL) [peroxisome] Day [peroxisome Day]

201. chloroplast oxaloacetate exchange
   oxaloacetate (OXALACETIC_ACID) Day [cytoplasm Day] ⇌ oxaloacetate (OXALACETIC_ACID) [chloroplast] Day [chloroplast Day]

202. mitochondrion oxaloacetate exchange
   oxaloacetate (OXALACETIC_ACID) Day [cytoplasm Day] ⇌ oxaloacetate (OXALACETIC_ACID) [mitochondrion] Day [mitochondrion Day]

203. OrganicAcidsSink
   1.724 CIS-ACONITATE Day [cytoplasm Day] + 1.515 oxaloacetate (OXALACETIC_ACID) Day [cytoplasm Day] + 0.556 OXALATE Day [cytoplasm Day] + 0.676 glyoxylate (GLYOX) Day [cytoplasm Day] + 1.562 citrate (CIT) Day [cytoplasm Day] + 0.746 (S)-malate (MAL) Day [cytoplasm Day] → organic_acids [fixed_biomass] Day [fixed_biomass Day] Closed in the default model.

204. sink_amylopectin_monomer_equivalent [chloroplast]
   amylopectin_monomer_equivalent [chloroplast] Day [chloroplast Day] → amylopectin_monomer_equivalent_chloroplast [biomass] Day [biomass Day] Closed in the default model.

205. sink_SULFOQUINOVOSYLDIACYLGLYCEROL
   SULFOQUINOVOSYLDIACYLGLYCEROL Day [cytoplasm Day] → SULFOQUINOVOSYLDIACYLGLYCEROL [biomass] Day [biomass Day] Closed in the default model.

206. chloroplast malate exchange
   (S)-malate (MAL) Day [cytoplasm Day] ⇌ (S)-malate (MAL) [chloroplast] Day [chloroplast Day]

207. tx_CARBON-DIOXIDE
   CO2 (CARBON-DIOXIDE) [intercellular_air_space] Day [intercellular_air_space Day] ⇌ CO2 (CARBON-DIOXIDE) Day [cytoplasm Day]

208. sink STEARIC ACID
   stearate (STEARIC_ACID) Day [cytoplasm Day] → stearate (STEARIC_ACID) [biomass] Day [biomass Day] Closed in the default model.

209. tx_MET
   L-methionine (MET) [phloem] Day [phloem Day] ⇌ L-methionine (MET) Day [cytoplasm Day]

210. EC 6.1.1.10 (sink_MET)
   L-methionine (MET) Day [cytoplasm Day] → L-methionine (MET) [biomass] Day [biomass Day]
   Genes: LOC103631953 or LOC103632740 or LOC103639438 or LOC103654058 Closed in the default model.

211. L-methionine (MET)  Day storage pool exchange
   L-methionine (MET) Day [cytoplasm Day] ⇌ L-methionine (MET) [storage Pool]

212. L-methionine (MET)  Night storage pool exchange
   L-methionine (MET) [storage Pool] ⇌ L-methionine (MET) Night [cytoplasm Night]

213. EC 6.1.1.10 (sink_MET)
   L-methionine (MET) Night [cytoplasm Night] → L-methionine (MET) [biomass] Night [biomass Night] Closed in the default model.

214. tx_MET
   L-methionine (MET) [phloem] Night [phloem Night] ⇌ L-methionine (MET) Night [cytoplasm Night]

215. sink_CPD-440
   N-feruloyltyramine (CPD-440) Day [cytoplasm Day] → N-feruloyltyramine (CPD-440) [biomass] Day [biomass Day] Closed in the default model.

216. mitochondrion cisaconitate exchange
   CIS-ACONITATE Day [cytoplasm Day] ⇌ CIS-ACONITATE [mitochondrion] Day [mitochondrion Day]

217. sink_CHLOROPHYLL-B
   chlorophyll b (CHLOROPHYLL-B) Night [cytoplasm Night] → chlorophyll b (CHLOROPHYLL-B) [biomass] Night [biomass Night] Closed in the default model.

218. sink_CHLOROPHYLL-A
   chlorophyll a (CHLOROPHYLL-A) Night [cytoplasm Night] → chlorophyll a (CHLOROPHYLL-A) [biomass] Night [biomass Night] Closed in the default model.

219. tx_CPD-397
   S-methyl-L-methionine (CPD-397) [phloem] Night [phloem Night] ⇌ S-methyl-L-methionine (CPD-397) Night [cytoplasm Night]

220. chloroplast abstract ferredoxin exchange
   |Oxidized-ferredoxins| Night [cytoplasm Night] + |Reduced-ferredoxins| [chloroplast] Night [chloroplast Night] ⇌ |Reduced-ferredoxins| Night [cytoplasm Night] + |Oxidized-ferredoxins| [chloroplast] Night [chloroplast Night]

221. tx_OXYGEN-MOLECULE
   oxygen (OXYGEN-MOLECULE) [intercellular_air_space] Night [intercellular_air_space Night] ⇌ oxygen (OXYGEN-MOLECULE) Night [cytoplasm Night]

222. mitochondrion O2 exchange
   oxygen (OXYGEN-MOLECULE) Night [cytoplasm Night] ⇌ oxygen (OXYGEN-MOLECULE) [mitochondrion] Night [mitochondrion Night]

223. EC 1.9.3.1 (ComplexIV-mod) [mitochondrion]
   oxygen (OXYGEN-MOLECULE) [mitochondrion] Night [mitochondrion Night] + 8 H+ (PROTON) [mitochondrion] Night [mitochondrion Night] + 4 |Cytochromes-C-Reduced| [mitochondrion] Night [mitochondrion Night] ⇌ 4 |Cytochromes-C-Oxidized| [mitochondrion] Night [mitochondrion Night] + 2 H2O (WATER) [mitochondrion] Night [mitochondrion Night] + 4 H+ (PROTON) [mitochondrial_intermembrane_space] Night [mitochondrial_intermembrane_space Night]

224. EC 1.3.2.3 (AscorbateProduction-mod) [mitochondrion]
   2 |Cytochromes-C-Oxidized| [mitochondrion] Night [mitochondrion Night] + L-galactono-1,4-lactone (CPD-330) Night [cytoplasm Night] ⇌ 2 |Cytochromes-C-Reduced| [mitochondrion] Night [mitochondrion Night] + 2 H+ (PROTON) Night [cytoplasm Night] + L-ascorbate (ASCORBATE) Night [cytoplasm Night]

225. sink_ASCORBATE
   L-ascorbate (ASCORBATE) Night [cytoplasm Night] → L-ascorbate (ASCORBATE) [biomass] Night [biomass Night] Closed in the default model.

226. EC 1.10.2.2 (ComplexIII-mod) [mitochondrion]
   2 H+ (PROTON) [mitochondrion] Night [mitochondrion Night] + 2 |Cytochromes-C-Oxidized| [mitochondrion] Night [mitochondrion Night] + ubiquinol-8 (CPD-9956) [mitochondrion] Night [mitochondrion Night] ⇌ 2 |Cytochromes-C-Reduced| [mitochondrion] Night [mitochondrion Night] + UBIQUINONE-8 [mitochondrion] Night [mitochondrion Night] + 4 H+ (PROTON) [mitochondrial_intermembrane_space] Night [mitochondrial_intermembrane_space Night]

227. EC 1.6.5.3 (ComplexI-mod) [mitochondrion]
   UBIQUINONE-8 [mitochondrion] Night [mitochondrion Night] + 5 H+ (PROTON) [mitochondrion] Night [mitochondrion Night] + NADH [mitochondrion] Night [mitochondrion Night] ⇌ ubiquinol-8 (CPD-9956) [mitochondrion] Night [mitochondrion Night] + 4 H+ (PROTON) [mitochondrial_intermembrane_space] Night [mitochondrial_intermembrane_space Night] + NAD+ (NAD) [mitochondrion] Night [mitochondrion Night]

228. EC 3.6.3.14 (ComplexV-mod) [mitochondrion]
   phosphate (|Pi|) [mitochondrion] Night [mitochondrion Night] + ADP [mitochondrion] Night [mitochondrion Night] + 3 H+ (PROTON) [mitochondrial_intermembrane_space] Night [mitochondrial_intermembrane_space Night] ⇌ 2 H+ (PROTON) [mitochondrion] Night [mitochondrion Night] + ATP [mitochondrion] Night [mitochondrion Night] + H2O (WATER) [mitochondrion] Night [mitochondrion Night]

229. mitochondrion proton exchange
   H+ (PROTON) Night [cytoplasm Night] ⇌ H+ (PROTON) [mitochondrion] Night [mitochondrion Night]

230. peroxisome proton exchange
   H+ (PROTON) Night [cytoplasm Night] ⇌ H+ (PROTON) [peroxisome] Night [peroxisome Night]

231. tx_PROTON
   H+ (PROTON) [xylem] Night [xylem Night] ⇌ H+ (PROTON) Night [cytoplasm Night]

232. chloroplast proton exchange
   H+ (PROTON) Night [cytoplasm Night] ⇌ H+ (PROTON) [chloroplast] Night [chloroplast Night]

233. EC 1.10.3.9 (PhotosystemII-mod) [chloroplast]
   2 H2O (WATER) [chloroplast] Night [chloroplast Night] + 4 |Light| [chloroplast] Night [chloroplast Night] + 4 H+ (PROTON) [chloroplast] Night [chloroplast Night] + 2 PLASTOQUINONE [chloroplast] Night [chloroplast Night] ⇌ 4 H+ (PROTON) [thylakoid_lumen] Night [thylakoid_lumen Night] + 2 PLASTOQUINOL-1 [chloroplast] Night [chloroplast Night] + oxygen (OXYGEN-MOLECULE) [chloroplast] Night [chloroplast Night]

234. EC 1.10.9.1 (CytochromeBF6Complex-mod) [chloroplast]
   2 |Oxidized-Plastocyanins| [chloroplast] Night [chloroplast Night] + PLASTOQUINOL-1 [chloroplast] Night [chloroplast Night] + 2 H+ (PROTON) [chloroplast] Night [chloroplast Night] ⇌ 4 H+ (PROTON) [thylakoid_lumen] Night [thylakoid_lumen Night] + PLASTOQUINONE [chloroplast] Night [chloroplast Night] + 2 |Plastocyanin-Reduced| [chloroplast] Night [chloroplast Night]

235. EC 3.6.3.14 (ChloroplasticATPase-mod) [chloroplast]
   3 phosphate (|Pi|) [chloroplast] Night [chloroplast Night] + 14 H+ (PROTON) [thylakoid_lumen] Night [thylakoid_lumen Night] + 3 ADP [chloroplast] Night [chloroplast Night] ⇌ 3 H2O (WATER) [chloroplast] Night [chloroplast Night] + 3 ATP [chloroplast] Night [chloroplast Night] + 11 H+ (PROTON) [chloroplast] Night [chloroplast Night]

236. chloroplast O2 exchange
   oxygen (OXYGEN-MOLECULE) Night [cytoplasm Night] ⇌ oxygen (OXYGEN-MOLECULE) [chloroplast] Night [chloroplast Night]

237. peroxisome O2 exchange
   oxygen (OXYGEN-MOLECULE) Night [cytoplasm Night] ⇌ oxygen (OXYGEN-MOLECULE) [peroxisome] Night [peroxisome Night]

238. chloroplast CO2 exchange
   CO2 (CARBON-DIOXIDE) Night [cytoplasm Night] ⇌ CO2 (CARBON-DIOXIDE) [chloroplast] Night [chloroplast Night]

239. sink_CPD-649
   sphinganine 1-phosphate (CPD-649) Night [cytoplasm Night] → sphinganine 1-phosphate (CPD-649) [biomass] Night [biomass Night] Closed in the default model.

240. sink_L-1-PHOSPHATIDYL-ETHANOLAMINE
   L-1-PHOSPHATIDYL-ETHANOLAMINE Night [cytoplasm Night] → L-1-PHOSPHATIDYL-ETHANOLAMINE [biomass] Night [biomass Night] Closed in the default model.

241. sink_Homogalacturonan-monomer-equivalent
   Homogalacturonan-monomer-equivalent Night [cytoplasm Night] → Homogalacturonan-monomer-equivalent [biomass] Night [biomass Night] Closed in the default model.

242. LigninSink
   2.221 4-coumaryl alcohol (COUMARYL-ALCOHOL) Night [cytoplasm Night] + 1.851 coniferyl alcohol (CONIFERYL-ALCOHOL) Night [cytoplasm Night] + 1.587 SINAPYL-ALCOHOL Night [cytoplasm Night] → lignin [fixed_biomass] Night [fixed_biomass Night] Closed in the default model.

243. tx_MG+2
   Mg2+ (MG+2) [xylem] Night [xylem Night] ⇌ Mg2+ (MG+2) Night [cytoplasm Night]

244. peroxisome glycerate exchange
   D-glycerate (GLYCERATE) Night [cytoplasm Night] ⇌ D-glycerate (GLYCERATE) [peroxisome] Night [peroxisome Night]

245. sink_Arabinoxylan-monomer-equivalent
   Arabinoxylan-monomer-equivalent Night [cytoplasm Night] → Arabinoxylan-monomer-equivalent [biomass] Night [biomass Night] Closed in the default model.

246. sink_PHOSPHATIDYLCHOLINE
   PHOSPHATIDYLCHOLINE Night [cytoplasm Night] → PHOSPHATIDYLCHOLINE [biomass] Night [biomass Night] Closed in the default model.

247. mitochondrion CO2 exchange
   CO2 (CARBON-DIOXIDE) Night [cytoplasm Night] ⇌ CO2 (CARBON-DIOXIDE) [mitochondrion] Night [mitochondrion Night]

248. mitochondrion isocitrate exchange
   D-threo-isocitrate (THREO-DS-ISO-CITRATE) Night [cytoplasm Night] ⇌ D-threo-isocitrate (THREO-DS-ISO-CITRATE) [mitochondrion] Night [mitochondrion Night]

249. chloroplast pyruvate exchange
   PYRUVATE Night [cytoplasm Night] ⇌ PYRUVATE [chloroplast] Night [chloroplast Night]

250. CombinedBiomassReaction
   total [fixed_biomass] Night [fixed_biomass Night] + 30 H2O (WATER) Night [cytoplasm Night] + 30 ATP Night [cytoplasm Night] → 30 phosphate (|Pi|) Night [cytoplasm Night] + 30 ADP Night [cytoplasm Night] + 30 H+ (PROTON) Night [cytoplasm Night] Closed in the default model.

251. mitochondrion ATP ADP exchange
   ATP [mitochondrion] Night [mitochondrion Night] + phosphate (|Pi|) Night [cytoplasm Night] + ADP Night [cytoplasm Night] ⇌ phosphate (|Pi|) [mitochondrion] Night [mitochondrion Night] + ADP [mitochondrion] Night [mitochondrion Night] + ATP Night [cytoplasm Night]

252. chloroplast TPT G3P exchange
   3-phospho-D-glycerate (G3P) Night [cytoplasm Night] + phosphate (|Pi|) [chloroplast] Night [chloroplast Night] ⇌ 3-phospho-D-glycerate (G3P) [chloroplast] Night [chloroplast Night] + phosphate (|Pi|) Night [cytoplasm Night]

253. chloroplast TPT DHAP exchange
   phosphate (|Pi|) [chloroplast] Night [chloroplast Night] + dihydroxyacetone phosphate (DIHYDROXY-ACETONE-PHOSPHATE) Night [cytoplasm Night] ⇌ phosphate (|Pi|) Night [cytoplasm Night] + dihydroxyacetone phosphate (DIHYDROXY-ACETONE-PHOSPHATE) [chloroplast] Night [chloroplast Night]

254. chloroplast pep exchange
   phosphate (|Pi|) [chloroplast] Night [chloroplast Night] + phosphoenolpyruvate (PHOSPHO-ENOL-PYRUVATE) Night [cytoplasm Night] ⇌ phosphate (|Pi|) Night [cytoplasm Night] + phosphoenolpyruvate (PHOSPHO-ENOL-PYRUVATE) [chloroplast] Night [chloroplast Night]

255. tx_|Pi|
   phosphate (|Pi|) [xylem] Night [xylem Night] ⇌ phosphate (|Pi|) Night [cytoplasm Night]

256. chloroplast TPT GAP exchange
   phosphate (|Pi|) [chloroplast] Night [chloroplast Night] + D-glyceraldehyde 3-phosphate (GAP) Night [cytoplasm Night] ⇌ phosphate (|Pi|) Night [cytoplasm Night] + D-glyceraldehyde 3-phosphate (GAP) [chloroplast] Night [chloroplast Night]

257. sink_|Galactosyl-galactosyl-diacyl-glycerols|
   |Galactosyl-galactosyl-diacyl-glycerols| Night [cytoplasm Night] → |Galactosyl-galactosyl-diacyl-glycerols| [biomass] Night [biomass Night] Closed in the default model.

258. HemicelluloseSink
   3.254 polysaccharide_glucose_unit Night [cytoplasm Night] + 0.301 polysaccharide_mannose_unit Night [cytoplasm Night] + 1.248 polysaccharide_xylose_unit Night [cytoplasm Night] + 0.166 polysaccharide_glucuronate_unit Night [cytoplasm Night] + 0.144 polysaccharide_galactose_unit Night [cytoplasm Night] + 0.166 polysaccharide_galacturonate_unit Night [cytoplasm Night] + 0.548 polysaccharide_arabinose_unit Night [cytoplasm Night] → hemicellulose [fixed_biomass] Night [fixed_biomass Night] Closed in the default model.

259. sink LINOLENIC ACID
   alpha-linolenate (LINOLENIC_ACID) Night [cytoplasm Night] → alpha-linolenate (LINOLENIC_ACID) [biomass] Night [biomass Night] Closed in the default model.

260. sink_Xylogalacturonan-monomer-equivalent
   Xylogalacturonan-monomer-equivalent Night [cytoplasm Night] → Xylogalacturonan-monomer-equivalent [biomass] Night [biomass Night] Closed in the default model.

261. sink_Glucuronoxylan-monomer-equivalent
   Glucuronoxylan-monomer-equivalent Night [cytoplasm Night] → Glucuronoxylan-monomer-equivalent [biomass] Night [biomass Night] Closed in the default model.

262. sink_PALMITATE
   PALMITATE Night [cytoplasm Night] → PALMITATE [biomass] Night [biomass Night] Closed in the default model.

263. mitochondrion oxoglutarate exchange
   2-oxoglutarate (2-KETOGLUTARATE) Night [cytoplasm Night] ⇌ 2-oxoglutarate (2-KETOGLUTARATE) [mitochondrion] Night [mitochondrion Night]

264. sink_L-1-PHOSPHATIDYL-GLYCEROL
   L-1-PHOSPHATIDYL-GLYCEROL Night [cytoplasm Night] → L-1-PHOSPHATIDYL-GLYCEROL [biomass] Night [biomass Night] Closed in the default model.

265. sink_OCTADEC-9-ENE-118-DIOIC-ACID
   octadecenedioate (OCTADEC-9-ENE-118-DIOIC-ACID) Night [cytoplasm Night] → octadecenedioate (OCTADEC-9-ENE-118-DIOIC-ACID) [biomass] Night [biomass Night] Closed in the default model.

266. sink_SINAPYL-ALCOHOL
   SINAPYL-ALCOHOL Night [cytoplasm Night] → SINAPYL-ALCOHOL [biomass] Night [biomass Night] Closed in the default model.

267. peroxisome water exchange
   H2O (WATER) Night [cytoplasm Night] ⇌ H2O (WATER) [peroxisome] Night [peroxisome Night]

268. peroxisome oxoglutarate exchange
   2-oxoglutarate (2-KETOGLUTARATE) Night [cytoplasm Night] ⇌ 2-oxoglutarate (2-KETOGLUTARATE) [peroxisome] Night [peroxisome Night]

269. sink_OLEATE-CPD
   oleate (OLEATE-CPD) Night [cytoplasm Night] → oleate (OLEATE-CPD) [biomass] Night [biomass Night] Closed in the default model.

270. chloroplast water exchange
   H2O (WATER) Night [cytoplasm Night] ⇌ H2O (WATER) [chloroplast] Night [chloroplast Night]

271. tx_|Light|
   |Light| [external] Night [external Night] → |Light| Night [cytoplasm Night] Closed in the default model.

272. chloroplast light exchange
   |Light| Night [cytoplasm Night] ⇌ |Light| [chloroplast] Night [chloroplast Night]

273. sink_Glucomannan-monomer-equivalent
   Glucomannan-monomer-equivalent Night [cytoplasm Night] → Glucomannan-monomer-equivalent [biomass] Night [biomass Night] Closed in the default model.

274. tx_ARG
   L-arginine (ARG) [phloem] Night [phloem Night] ⇌ L-arginine (ARG) Night [cytoplasm Night]

275. EC 6.1.1.19 (sink_ARG)
   L-arginine (ARG) Night [cytoplasm Night] → L-arginine (ARG) [biomass] Night [biomass Night] Closed in the default model.

276. sink_|D-Galactosyl-12-diacyl-glycerols|
   |D-Galactosyl-12-diacyl-glycerols| Night [cytoplasm Night] → |D-Galactosyl-12-diacyl-glycerols| [biomass] Night [biomass Night] Closed in the default model.

277. sink_CONIFERYL-ALCOHOL
   coniferyl alcohol (CONIFERYL-ALCOHOL) Night [cytoplasm Night] → coniferyl alcohol (CONIFERYL-ALCOHOL) [biomass] Night [biomass Night] Closed in the default model.

278. sink_1-4-beta-D-xylan-monomer-equivalent
   1-4-beta-D-xylan-monomer-equivalent Night [cytoplasm Night] → 1-4-beta-D-xylan-monomer-equivalent [biomass] Night [biomass Night] Closed in the default model.

279. mitochondrion ammonia exchange
   AMMONIA Night [cytoplasm Night] ⇌ AMMONIA [mitochondrion] Night [mitochondrion Night]

280. mitochondrion orotate exchange
   (S)-dihydroorotate (DI-H-OROTATE) Night [cytoplasm Night] + OROTATE [mitochondrion] Night [mitochondrion Night] ⇌ OROTATE Night [cytoplasm Night] + (S)-dihydroorotate (DI-H-OROTATE) [mitochondrion] Night [mitochondrion Night]

281. mitochondrion succinate exchange
   succinate (SUC) Night [cytoplasm Night] ⇌ succinate (SUC) [mitochondrion] Night [mitochondrion Night]

282. chloroplast glycolate exchange
   glycolate (GLYCOLLATE) [chloroplast] Night [chloroplast Night] ⇌ glycolate (GLYCOLLATE) Night [cytoplasm Night]

283. peroxisome glycolate exchange
   glycolate (GLYCOLLATE) Night [cytoplasm Night] ⇌ glycolate (GLYCOLLATE) [peroxisome] Night [peroxisome Night]

284. sink CELLULOSE monomer equivalent
   CELLULOSE_monomer_equivalent Night [cytoplasm Night] → CELLULOSE_monomer_equivalent [biomass] Night [biomass Night] Closed in the default model.

285. sink DNA base equivalent
   DNA_base_equivalent Night [cytoplasm Night] → DNA_base_equivalent [biomass] Night [biomass Night] Closed in the default model.

286. mitochondrion pyruvate exchange
   PYRUVATE Night [cytoplasm Night] ⇌ PYRUVATE [mitochondrion] Night [mitochondrion Night]

287. sink_1-4-alpha-D-Glucan_monomer_equivalent [chloroplast]
   1-4-alpha-D-Glucan_monomer_equivalent [chloroplast] Night [chloroplast Night] → 1-4-alpha-D-Glucan_monomer_equivalent_chloroplast [biomass] Night [biomass Night] Closed in the default model.

288. chloroplast glycolate glycerate exchange
   D-glycerate (GLYCERATE) Night [cytoplasm Night] ⇌ D-glycerate (GLYCERATE) [chloroplast] Night [chloroplast Night]

289. sink_Xyloglucan-monomer-equivalent
   Xyloglucan-monomer-equivalent Night [cytoplasm Night] → Xyloglucan-monomer-equivalent [biomass] Night [biomass Night] Closed in the default model.

290. sink_1-3-beta-D-glucan-monomer-equivalent
   1-3-beta-D-glucan-monomer-equivalent Night [cytoplasm Night] → 1-3-beta-D-glucan-monomer-equivalent [biomass] Night [biomass Night] Closed in the default model.

291. mitochondrion water exchange
   H2O (WATER) Night [cytoplasm Night] ⇌ H2O (WATER) [mitochondrion] Night [mitochondrion Night]

292. sink_PHYTOSPINGOSINE
   4-hydroxysphinganine (PHYTOSPINGOSINE) Night [cytoplasm Night] → 4-hydroxysphinganine (PHYTOSPINGOSINE) [biomass] Night [biomass Night] Closed in the default model.

293. sink LINOLEIC ACID
   linoleate (LINOLEIC_ACID) Night [cytoplasm Night] → linoleate (LINOLEIC_ACID) [biomass] Night [biomass Night] Closed in the default model.

294. FattyAcidSink
   0.04 stearate (STEARIC_ACID) Night [cytoplasm Night] + 0.162 oleate (OLEATE-CPD) Night [cytoplasm Night] + 2.372 alpha-linolenate (LINOLENIC_ACID) Night [cytoplasm Night] + 0.382 PALMITATE Night [cytoplasm Night] + 0.206 palmitoleate (CPD-9245) Night [cytoplasm Night] + 0.485 linoleate (LINOLEIC_ACID) Night [cytoplasm Night] → fatty_acids [fixed_biomass] Night [fixed_biomass Night] Closed in the default model.

295. sink_CPD-13612
   dihydrosphingosine (CPD-13612) Night [cytoplasm Night] → dihydrosphingosine (CPD-13612) [biomass] Night [biomass Night] Closed in the default model.

296. sink_|L-1-phosphatidyl-inositols|
   |L-1-phosphatidyl-inositols| Night [cytoplasm Night] → |L-1-phosphatidyl-inositols| [biomass] Night [biomass Night] Closed in the default model.

297. tx_GLUTATHIONE
   GLUTATHIONE [phloem] Night [phloem Night] ⇌ GLUTATHIONE Night [cytoplasm Night]

298. sink_COUMARYL-ALCOHOL
   4-coumaryl alcohol (COUMARYL-ALCOHOL) Night [cytoplasm Night] → 4-coumaryl alcohol (COUMARYL-ALCOHOL) [biomass] Night [biomass Night] Closed in the default model.

299. sink RNA base equivalent
   RNA_base_equivalent Night [cytoplasm Night] → RNA_base_equivalent [biomass] Night [biomass Night] Closed in the default model.

300. tx_WATER
   H2O (WATER) [xylem] Night [xylem Night] ⇌ H2O (WATER) Night [cytoplasm Night]

301. sink_amylopectin_monomer_equivalent [chloroplast]
   amylopectin_monomer_equivalent [chloroplast] Night [chloroplast Night] → amylopectin_monomer_equivalent_chloroplast [biomass] Night [biomass Night] Closed in the default model.

302. sink_SULFOQUINOVOSYLDIACYLGLYCEROL
   SULFOQUINOVOSYLDIACYLGLYCEROL Night [cytoplasm Night] → SULFOQUINOVOSYLDIACYLGLYCEROL [biomass] Night [biomass Night] Closed in the default model.

303. tx_CARBON-DIOXIDE
   CO2 (CARBON-DIOXIDE) [intercellular_air_space] Night [intercellular_air_space Night] ⇌ CO2 (CARBON-DIOXIDE) Night [cytoplasm Night]

304. sink STEARIC ACID
   stearate (STEARIC_ACID) Night [cytoplasm Night] → stearate (STEARIC_ACID) [biomass] Night [biomass Night] Closed in the default model.

305. sink_CPD-440
   N-feruloyltyramine (CPD-440) Night [cytoplasm Night] → N-feruloyltyramine (CPD-440) [biomass] Night [biomass Night] Closed in the default model.

306. mitochondrion cisaconitate exchange
   CIS-ACONITATE Night [cytoplasm Night] ⇌ CIS-ACONITATE [mitochondrion] Night [mitochondrion Night]

307. L-tryptophan (TRP)  Day storage pool exchange
   L-tryptophan (TRP) Day [cytoplasm Day] ⇌ L-tryptophan (TRP) [storage Pool]

308. L-tryptophan (TRP)  Night storage pool exchange
   L-tryptophan (TRP) [storage Pool] ⇌ L-tryptophan (TRP) Night [cytoplasm Night]

309. EC 6.1.1.2 (sink_TRP)
   L-tryptophan (TRP) Night [cytoplasm Night] → L-tryptophan (TRP) [biomass] Night [biomass Night] Closed in the default model.

310. L-cysteine (CYS)  Day storage pool exchange
   L-cysteine (CYS) Day [cytoplasm Day] ⇌ L-cysteine (CYS) [storage Pool]

311. L-cysteine (CYS)  Night storage pool exchange
   L-cysteine (CYS) [storage Pool] ⇌ L-cysteine (CYS) Night [cytoplasm Night]

312. EC 6.1.1.16 (sink_CYS)
   L-cysteine (CYS) Night [cytoplasm Night] → L-cysteine (CYS) [biomass] Night [biomass Night] Closed in the default model.

313. L-glutamine (GLN)  Day storage pool exchange
   L-glutamine (GLN) Day [cytoplasm Day] ⇌ L-glutamine (GLN) [storage Pool]

314. L-glutamine (GLN)  Night storage pool exchange
   L-glutamine (GLN) [storage Pool] ⇌ L-glutamine (GLN) Night [cytoplasm Night]

315. EC 6.1.1.18 (sink_GLN)
   L-glutamine (GLN) Night [cytoplasm Night] → L-glutamine (GLN) [biomass] Night [biomass Night] Closed in the default model.

316. L-proline (PRO)  Day storage pool exchange
   L-proline (PRO) Day [cytoplasm Day] ⇌ L-proline (PRO) [storage Pool]

317. L-proline (PRO)  Night storage pool exchange
   L-proline (PRO) [storage Pool] ⇌ L-proline (PRO) Night [cytoplasm Night]

318. EC 6.1.1.15 (sink_PRO)
   L-proline (PRO) Night [cytoplasm Night] → L-proline (PRO) [biomass] Night [biomass Night] Closed in the default model.

319. starch_monomer_equivalent  Day storage pool exchange
   starch_monomer_equivalent Day [cytoplasm Day] ⇌ starch monomer equivalent [storage Pool]

320. starch_monomer_equivalent  Night storage pool exchange
   starch monomer equivalent [storage Pool] ⇌ starch_monomer_equivalent Night [cytoplasm Night]

321. beta-D-fructofuranose (BETA-D-FRUCTOSE)  Day storage pool exchange
   beta-D-fructofuranose (BETA-D-FRUCTOSE) Day [cytoplasm Day] ⇌ beta-D-fructofuranose (BETA-D-FRUCTOSE) [storage Pool]

322. beta-D-fructofuranose (BETA-D-FRUCTOSE)  Night storage pool exchange
   beta-D-fructofuranose (BETA-D-FRUCTOSE) [storage Pool] ⇌ beta-D-fructofuranose (BETA-D-FRUCTOSE) Night [cytoplasm Night]

323. (S)-malate (MAL)  Day storage pool exchange
   (S)-malate (MAL) Day [cytoplasm Day] ⇌ (S)-malate (MAL) [storage Pool]

324. (S)-malate (MAL)  Night storage pool exchange
   (S)-malate (MAL) [storage Pool] ⇌ (S)-malate (MAL) Night [cytoplasm Night]

325. mitochondrion malate exchange
   (S)-malate (MAL) Night [cytoplasm Night] ⇌ (S)-malate (MAL) [mitochondrion] Night [mitochondrion Night]

326. peroxisome OAA MAL exchange
   oxaloacetate (OXALACETIC_ACID) [peroxisome] Night [peroxisome Night] + (S)-malate (MAL) Night [cytoplasm Night] ⇌ oxaloacetate (OXALACETIC_ACID) Night [cytoplasm Night] + (S)-malate (MAL) [peroxisome] Night [peroxisome Night]

327. chloroplast oxaloacetate exchange
   oxaloacetate (OXALACETIC_ACID) Night [cytoplasm Night] ⇌ oxaloacetate (OXALACETIC_ACID) [chloroplast] Night [chloroplast Night]

328. mitochondrion oxaloacetate exchange
   oxaloacetate (OXALACETIC_ACID) Night [cytoplasm Night] ⇌ oxaloacetate (OXALACETIC_ACID) [mitochondrion] Night [mitochondrion Night]

329. OrganicAcidsSink
   1.724 CIS-ACONITATE Night [cytoplasm Night] + 1.515 oxaloacetate (OXALACETIC_ACID) Night [cytoplasm Night] + 0.556 OXALATE Night [cytoplasm Night] + 0.676 glyoxylate (GLYOX) Night [cytoplasm Night] + 1.562 citrate (CIT) Night [cytoplasm Night] + 0.746 (S)-malate (MAL) Night [cytoplasm Night] → organic_acids [fixed_biomass] Night [fixed_biomass Night] Closed in the default model.

330. chloroplast malate exchange
   (S)-malate (MAL) Night [cytoplasm Night] ⇌ (S)-malate (MAL) [chloroplast] Night [chloroplast Night]

331. fumarate (FUM)  Day storage pool exchange
   fumarate (FUM) Day [cytoplasm Day] ⇌ fumarate (FUM) [storage Pool]

332. fumarate (FUM)  Night storage pool exchange
   fumarate (FUM) [storage Pool] ⇌ fumarate (FUM) Night [cytoplasm Night]

333. mitochondrion fumarate exchange
   fumarate (FUM) Night [cytoplasm Night] ⇌ fumarate (FUM) [mitochondrion] Night [mitochondrion Night]

334. citrate (CIT)  Day storage pool exchange
   citrate (CIT) Day [cytoplasm Day] ⇌ citrate (CIT) [storage Pool]

335. citrate (CIT)  Night storage pool exchange
   citrate (CIT) [storage Pool] ⇌ citrate (CIT) Night [cytoplasm Night]

336. mitochondrion citrate exchange
   citrate (CIT) Night [cytoplasm Night] ⇌ citrate (CIT) [mitochondrion] Night [mitochondrion Night]